Metabolic pathways - Dechloromonas denitrificans (part 7 of 8)
KEGG pathway dden01100
Organism: Dechloromonas denitrificans (Prokaryotes > Bacteria > Betaproteobacteria > Dechloromonas)
Projected from a reference pathway through KEGG orthologs, so not all of it need apply to this organism.

Further reactions:
- GTP <=> Guanosine 3'-diphosphate 5'-triphosphate. ATP + GTP <=> AMP + Guanosine 3'-diphosphate 5'-triphosphate (R00429, EC 2.7.6.5). Catalysed by GTP pyrophosphokinase: KI615_07215; GTP diphosphokinase / guanosine-3',5'-bis(diphosphate) 3'-diphosphatase: KI615_19870.
- Guanosine 3'-diphosphate 5'-triphosphate <=> Guanosine 3',5'-bis(diphosphate). Guanosine 3'-diphosphate 5'-triphosphate + H2O <=> Guanosine 3',5'-bis(diphosphate) + Orthophosphate (R03409, EC 3.6.1.11, 3.6.1.40). Catalysed by exopolyphosphatase / guanosine-5'-triphosphate,3'-diphosphate pyrophosphatase: ppx (KI615_13295).
- Guanosine 3',5'-bis(diphosphate) <=> GDP. Guanosine 3',5'-bis(diphosphate) + H2O <=> GDP + Diphosphate (R00336, EC 3.1.7.2). Catalysed by GTP diphosphokinase / guanosine-3',5'-bis(diphosphate) 3'-diphosphatase: KI615_19870.
- GDP <=> GTP. GTP + Pyruvate <=> GDP + Phosphoenolpyruvate (R00430, EC 2.7.1.40). Catalysed by pyruvate kinase: pyk.
- GTP <=> 3',5'-Cyclic GMP. GTP <=> 3',5'-Cyclic GMP + Diphosphate (R00434, EC 4.6.1.1). Catalysed by adenylate cyclase: KI615_04335.
- Guanine <=> GMP. GMP + Diphosphate <=> Guanine + 5-Phospho-alpha-D-ribose 1-diphosphate (R01229, EC 2.4.2.8). Catalysed by hypoxanthine phosphoribosyltransferase: KI615_14485.
- Xanthine <=> Xanthosine 5'-phosphate. Xanthosine 5'-phosphate + Diphosphate <=> Xanthine + 5-Phospho-alpha-D-ribose 1-diphosphate (R02142, EC 2.4.2.8). Catalysed by hypoxanthine phosphoribosyltransferase: KI615_14485.
- Xanthosine 5'-phosphate <=> Xanthosine. Xanthosine 5'-phosphate + H2O <=> Xanthosine + Orthophosphate (R02719, EC 3.1.3.5). Catalysed by 5'/3'-nucleotidase: surE.
- Xanthosine <=> Xanthine. Xanthosine + Orthophosphate <=> Xanthine + alpha-D-Ribose 1-phosphate (R02297, EC 2.4.2.1). Catalysed by purine/pyrimidine-nucleoside phosphorylase: KI615_15400.
- dGTP <=> dGMP. dGTP + H2O <=> dGMP + Diphosphate (R01855, EC 3.6.1.-). Catalysed by XTP/dITP diphosphohydrolase: rdgB (KI615_19905).
- dGTP <=> Deoxyguanosine. dGTP + H2O <=> Deoxyguanosine + Triphosphate (R01856, EC 3.1.5.1). Catalysed by dGTPase: dgt (KI615_11190).
- Deoxyguanosine <=> dGMP. dGMP + H2O <=> Deoxyguanosine + Orthophosphate (R01968, EC 3.1.3.5). Catalysed by 5'/3'-nucleotidase: surE.
- Dihydrofolate <=> Folate. Dihydrofolate + NAD+ <=> Folate + NADH + H+ (R02235, EC 1.5.1.3). Catalysed by dihydrofolate reductase: KI615_09240, KI615_18290.
- Folate <=> Tetrahydrofolate. Tetrahydrofolate + 2 NAD+ <=> Folate + 2 NADH + 2 H+ (R00937, EC 1.5.1.3). Catalysed by dihydrofolate reductase: KI615_09240, KI615_18290.
- Tetrahydrofolate <=> 10-Formyltetrahydrofolate. 10-Formyltetrahydrofolate + H2O <=> Formate + Tetrahydrofolate (R00944, EC 3.5.1.10). Catalysed by formyltetrahydrofolate deformylase: purU (KI615_00310).
- Folinic acid <=> 5,10-Methenyltetrahydrofolate. ATP + Folinic acid + H+ <=> ADP + Orthophosphate + 5,10-Methenyltetrahydrofolate (R02301, EC 6.3.3.2). Catalysed by 5-formyltetrahydrofolate cyclo-ligase: KI615_21390.
- Tetrahydrofolate <=> 10-Formyltetrahydrofolate. L-Methionyl-tRNA + 10-Formyltetrahydrofolate <=> Tetrahydrofolate + N-Formylmethionyl-tRNA (R03940, EC 2.1.2.9). Catalysed by methionyl-tRNA formyltransferase: fmt (KI615_00140).
- Tetrahydrofolate <=> 5,10-Methenyltetrahydrofolate. 5'-Phosphoribosylglycinamide + 5,10-Methenyltetrahydrofolate + H2O <=> 5'-Phosphoribosyl-N-formylglycinamide + Tetrahydrofolate (R04326, EC 2.1.2.2). Catalysed by phosphoribosylglycinamide formyltransferase 1: KI615_06875.
- Folate <=> Tetrahydrofolate. Tetrahydrofolate + 2 NADP+ <=> Folate + 2 NADPH + 2 H+ (R00940, EC 1.5.1.3). Catalysed by dihydrofolate reductase: KI615_09240, KI615_18290.
- Dihydrofolate <=> Folate. Dihydrofolate + NADP+ <=> Folate + NADPH + H+ (R02236, EC 1.5.1.3). Catalysed by dihydrofolate reductase: KI615_09240, KI615_18290.
- L-Methionine <=> Methanethiol. O-Acetyl-L-homoserine + Methanethiol <=> L-Methionine + Acetate (R00651, EC 2.5.1.49). Catalysed by O-acetylhomoserine (thiol)-lyase: KI615_07030, KI615_10705, KI615_10830, KI615_11315.
- Thiosulfate <=> Sulfite. Thiosulfate + Cyanide ion <=> Sulfite + Thiocyanate (R01931, EC 2.8.1.1). Catalysed by thiosulfate/3-mercaptopyruvate sulfurtransferase: KI615_13370, KI615_15535.
- P1,P4-Bis(5'-adenosyl)tetraphosphate <=> ADP. P1,P4-Bis(5'-adenosyl)tetraphosphate + H2O <=> 2 ADP (R00125, EC 3.6.1.41). Catalysed by bis(5'-nucleosyl)-tetraphosphatase (symmetrical): KI615_20530.
- AMP <=> Adenosine. ATP + Adenosine <=> ADP + AMP (R00185, EC 2.7.1.20). Catalysed by adenosine kinase: KI615_20550.
- Adenosine <=> Adenine. Adenosine + Orthophosphate <=> Adenine + alpha-D-Ribose 1-phosphate (R01561, EC 2.4.2.1). Catalysed by purine-nucleoside/S-methyl-5'-thioadenosine phosphorylase / adenosine deaminase: pgeF; purine/pyrimidine-nucleoside phosphorylase: KI615_15400.
- ATP <=> 3',5'-Cyclic AMP. ATP <=> 3',5'-Cyclic AMP + Diphosphate (R00089, EC 4.6.1.1). Catalysed by adenylate cyclase: KI615_04335.
- dATP <=> dADP. dATP + Pyruvate <=> dADP + Phosphoenolpyruvate (R01138, EC 2.7.1.40). Catalysed by pyruvate kinase: pyk.
- dADP <=> dAMP. ATP + dAMP <=> ADP + dADP (R01547, EC 2.7.4.3). Catalysed by adenylate kinase: adk.
- dAMP <=> Deoxyadenosine. dAMP + H2O <=> Deoxyadenosine + Orthophosphate (R02088, EC 3.1.3.5). Catalysed by 5'/3'-nucleotidase: surE.
- Methanesulfonic acid <=> Sulfite. Methanesulfonic acid + NADH + H+ + Oxygen <=> Formaldehyde + NAD+ + Sulfite + H2O (R09513, EC 1.14.13.111). Catalysed by toluene monooxygenase system ferredoxin subunit: KI615_17005; toluene monooxygenase electron transfer component: KI615_16990.
- Methanesulfonic acid <=> Sulfite. Methanesulfonic acid + Reduced FMN + Oxygen <=> FMN + Sulfite + H2O + Formaldehyde (R10206, EC 1.14.14.34, 1.14.14.5). Catalysed by alkanesulfonate monooxygenase: KI615_10775.
- Cob(I)yrinate a,c diamide <=> Adenosyl cobyrinate a,c diamide. Cob(I)yrinate a,c diamide + ATP <=> Adenosyl cobyrinate a,c diamide + Triphosphate (R05220, EC 2.5.1.17). Catalysed by cob(I)alamin adenosyltransferase: KI615_06075; cob(I)alamin adenosyltransferase: cobO.
- Hypoxanthine <=> Adenine. Adenine + H2O <=> Hypoxanthine + Ammonia (R01244, EC 3.5.4.2). Catalysed by adenine deaminase: KI615_15145.
- IMP <=> Hypoxanthine. IMP + Diphosphate <=> Hypoxanthine + 5-Phospho-alpha-D-ribose 1-diphosphate (R01132, EC 2.4.2.8). Catalysed by hypoxanthine phosphoribosyltransferase: KI615_14485.
- Dimethylallyl diphosphate <=> tRNA containing 6-isopentenyladenosine. Dimethylallyl diphosphate + tRNA adenine <=> Diphosphate + tRNA containing 6-isopentenyladenosine (R01122, EC 2.5.1.75). Catalysed by tRNA dimethylallyltransferase: miaA (KI615_06795).
- 3-Methyl-2-oxobutanoic acid <=> L-Valine. L-Valine + Pyruvate <=> 3-Methyl-2-oxobutanoic acid + L-Alanine (R01215, EC 2.6.1.66). Catalysed by alanine-synthesizing transaminase: KI615_12455.
- 2-Oxobutanoate <=> Propanoyl-CoA. 2-Oxobutanoate + CoA <=> Propanoyl-CoA + Formate (R06987, EC 2.3.1.54). Catalysed by formate C-acetyltransferase: pflB.
- D-Fructose <=> D-Fructose 6-phosphate. ATP + D-Fructose <=> ADP + D-Fructose 6-phosphate (R00760, EC 2.7.1.4). Catalysed by fructokinase: KI615_00225.
- D-Fructose 1-phosphate <=> Glycerone phosphate. D-Fructose 1-phosphate <=> Glycerone phosphate + D-Glyceraldehyde (R02568, EC 4.1.2.13). Catalysed by fructose-bisphosphate aldolase, class II: fba.
- D-Mannose <=> D-Mannose 6-phosphate. Protein N(pi)-phospho-L-histidine + D-Mannose <=> Protein histidine + D-Mannose 6-phosphate (R02630, EC 2.7.1.191). Catalysed by mannose PTS system EIIA component: KI615_21160.
- beta-D-Glucose <=> beta-D-Glucose 6-phosphate. ATP + beta-D-Glucose <=> ADP + beta-D-Glucose 6-phosphate (R01600, EC 2.7.1.2). Catalysed by glucokinase: glk.
- CTP <=> CMP. CTP + H2O <=> CMP + Diphosphate (R00515, EC 3.6.1.-). Catalysed by nucleoside triphosphate pyrophosphatase: maf (KI615_00815).
- CMP <=> Cytidine. CMP + H2O <=> Cytidine + Orthophosphate (R00511, EC 3.1.3.5). Catalysed by 5'/3'-nucleotidase: surE.
- Uracil <=> Cytosine. Cytosine + H2O <=> Uracil + Ammonia (R00974, EC 3.5.4.1). Catalysed by cytosine/creatinine deaminase: KI615_07200.
- Cytidine <=> Cytosine. Cytidine + Orthophosphate <=> Cytosine + alpha-D-Ribose 1-phosphate (R02296, EC 2.4.2.2). Catalysed by purine/pyrimidine-nucleoside phosphorylase: KI615_15400.
- dCTP <=> dUTP. dCTP + H2O <=> dUTP + Ammonia (R02325, EC 3.5.4.13). Catalysed by dCTP deaminase: KI615_18305.
- dUDP <=> dUMP. ATP + dUMP <=> ADP + dUDP (R02098, EC 2.7.4.9). Catalysed by dTMP kinase: KI615_12125.
- D-Lysine <=> 6-Amino-2-oxohexanoate. D-Lysine + 2-Oxo acid <=> 6-Amino-2-oxohexanoate + D-Amino acid (R02851, EC 2.6.1.21). Catalysed by D-alanine transaminase: KI615_01695.
- L-Serine <=> L-Cysteine. L-Serine + Hydrogen sulfide <=> L-Cysteine + H2O (R00891, EC 4.2.1.22). Catalysed by cystathionine beta-synthase: KI615_10715.
- L-Serine <=> 5,10-Methylenetetrahydromethanopterin. L-Serine + 5,6,7,8-Tetrahydromethanopterin <=> 5,10-Methylenetetrahydromethanopterin + Glycine + H2O (R09099, EC 2.1.2.1). Catalysed by glycine hydroxymethyltransferase: KI615_05285, KI615_18185.
- D-Glycerate <=> 2-Hydroxy-3-oxopropanoate. D-Glycerate + NAD+ <=> 2-Hydroxy-3-oxopropanoate + NADH + H+ (R01745, EC 1.1.1.60). Catalysed by 2-hydroxy-3-oxopropionate reductase: KI615_05975, KI615_05980.
- D-Glycerate <=> 2-Hydroxy-3-oxopropanoate. D-Glycerate + NADP+ <=> 2-Hydroxy-3-oxopropanoate + NADPH + H+ (R01747, EC 1.1.1.60). Catalysed by 2-hydroxy-3-oxopropionate reductase: KI615_05975, KI615_05980.
- N-Acetyl-D-glucosamine <=> N-Acetyl-alpha-D-glucosamine 1-phosphate. N-Acetyl-D-glucosamine + ATP <=> N-Acetyl-alpha-D-glucosamine 1-phosphate + ADP (R08968, EC 2.7.1.162, 2.7.1.-). Catalysed by N-acetylmuramate 1-kinase: KI615_19345.
- Chitobiose <=> N-Acetyl-D-glucosamine. Chitobiose + H2O <=> 2 N-Acetyl-D-glucosamine (R00022, EC 3.2.1.52). Catalysed by beta-N-acetylhexosaminidase: KI615_06740, nagZ (KI615_11710).
- Uroporphyrinogen I <=> Coproporphyrinogen I. Uroporphyrinogen I <=> Coproporphyrinogen I + 4 CO2 (R04972, EC 4.1.1.37). Catalysed by uroporphyrinogen decarboxylase: hemE.
- Heme <=> Heme O. Heme + H2O + trans,trans-Farnesyl diphosphate <=> Heme O + Diphosphate (R07411, EC 2.5.1.141). Catalysed by heme o synthase: KI615_03355.
- Heme O <=> Heme A. Heme O + H2O + 2 Acceptor <=> Heme A + 2 Reduced acceptor (R07412, EC 1.17.99.9). Catalysed by heme a synthase: KI615_03350.
- Hydroxyproline <=> L-1-Pyrroline-3-hydroxy-5-carboxylate. Hydroxyproline + NAD+ <=> L-1-Pyrroline-3-hydroxy-5-carboxylate + NADH + H+ (R03291, EC 1.5.1.2). Catalysed by pyrroline-5-carboxylate reductase: KI615_20285.
- Hydroxyproline <=> L-1-Pyrroline-3-hydroxy-5-carboxylate. Hydroxyproline + NADP+ <=> L-1-Pyrroline-3-hydroxy-5-carboxylate + NADPH + H+ (R03293, EC 1.5.1.2). Catalysed by pyrroline-5-carboxylate reductase: KI615_20285.
- alpha-D-Ribose 1-phosphate <=> D-Ribose 5-phosphate (R01057, EC 5.4.2.2). Catalysed by phosphoglucomutase: pgm; phosphomannomutase / phosphoglucomutase: KI615_06160.
- UMP <=> UTP. UTP + H2O <=> UMP + Diphosphate (R00662, EC 3.6.1.-). Catalysed by nucleoside triphosphate pyrophosphatase: maf; UTP pyrophosphatase: KI615_20115.
- UMP <=> Uridine. UMP + H2O <=> Uridine + Orthophosphate (R00963, EC 3.1.3.5). Catalysed by 5'/3'-nucleotidase: surE.
- UMP <=> Uracil. UMP + Diphosphate <=> Uracil + 5-Phospho-alpha-D-ribose 1-diphosphate (R00966, EC 2.4.2.9). Catalysed by uracil phosphoribosyltransferase: upp (KI615_12085); pyrimidine operon attenuation protein / uracil phosphoribosyltransferase: pyrR (KI615_20315).
- Thiamin diphosphate <=> Thiamin monophosphate. Thiamin diphosphate + H2O <=> Thiamin monophosphate + Orthophosphate (R00615, EC 3.6.1.-). Catalysed by ribosome biogenesis GTPase / thiamine phosphate phosphatase: rsgA.
- Thiamin diphosphate <=> Thiamin triphosphate. Thiamin diphosphate + ADP <=> Thiamin triphosphate + AMP (R11319, EC 2.7.4.3). Catalysed by adenylate kinase: adk.
- 1-Phosphatidyl-D-myo-inositol <=> Inositol 1-phosphate. 1-Phosphatidyl-D-myo-inositol + H2O <=> Inositol 1-phosphate + 1,2-Diacyl-sn-glycerol (R03332, EC 3.1.4.3). Catalysed by phospholipase C: KI615_19670.
- Inositol 1-phosphate <=> myo-Inositol. Inositol 1-phosphate + H2O <=> myo-Inositol + Orthophosphate (R01185, EC 3.1.3.25). Catalysed by myo-inositol-1(or 4)-monophosphatase: KI615_14600.
- Menaquinone <=> Menaquinol. Menaquinone + H+ + NADH <=> Menaquinol + NAD+ (R02964, EC 1.6.5.2). Catalysed by NAD(P)H dehydrogenase (quinone): wrbA (KI615_15605), KI615_18410; NAD(P)H dehydrogenase (quinone): KI615_10500.
- 2-Polyprenyl-6-methoxyphenol <=> 2-Polyprenyl-6-methoxy-1,4-benzoquinone. 2-Polyprenyl-6-methoxyphenol + Oxygen <=> 2-Polyprenyl-6-methoxy-1,4-benzoquinone + H2O (R08773, EC 1.14.13.-). Catalysed by 2-octaprenyl-6-methoxyphenol hydroxylase: KI615_19360.
- 2-Polyprenyl-6-methoxy-1,4-benzoquinone <=> 2-Polyprenyl-3-methyl-6-methoxy-1,4-benzoquinone. 2-Polyprenyl-6-methoxy-1,4-benzoquinone + S-Adenosyl-L-methionine <=> 2-Polyprenyl-3-methyl-6-methoxy-1,4-benzoquinone + S-Adenosyl-L-homocysteine (R08774). Catalysed by demethylmenaquinone methyltransferase / 2-methoxy-6-polyprenyl-1,4-benzoquinol methylase: ubiE.
- 2-Polyprenyl-3-methyl-6-methoxy-1,4-benzoquinone <=> 2-Polyprenyl-3-methyl-5-hydroxy-6-methoxy-1,4-benzoquinone. 2-Polyprenyl-3-methyl-6-methoxy-1,4-benzoquinone + Reduced acceptor + Oxygen <=> 2-Polyprenyl-3-methyl-5-hydroxy-6-methoxy-1,4-benzoquinone + Acceptor + H2O (R08775, EC 1.14.13.-). Catalysed by 3-demethoxyubiquinol 3-hydroxylase: coq7.
- meso-2,6-Diaminoheptanedioate <=> UDP-N-acetylmuramoyl-L-alanyl-gamma-D-glutamyl-meso-2,6-diaminopimelate. ATP + UDP-N-acetylmuramoyl-L-alanyl-D-glutamate + meso-2,6-Diaminoheptanedioate <=> ADP + Orthophosphate + UDP-N-acetylmuramoyl-L-alanyl-gamma-D-glutamyl-meso-2,6-diaminopimelate (R02788, EC 6.3.2.13). Catalysed by UDP-N-acetylmuramoyl-L-alanyl-D-glutamate--2,6-diaminopimelate ligase: KI615_03725.
- UDP-N-acetylmuramoyl-L-alanyl-gamma-D-glutamyl-meso-2,6-diaminopimelate <=> UDP-N-acetylmuramoyl-L-alanyl-D-glutamyl-6-carboxy-L-lysyl-D-alanyl-D-alanine. ATP + UDP-N-acetylmuramoyl-L-alanyl-gamma-D-glutamyl-meso-2,6-diaminopimelate + D-Alanyl-D-alanine <=> ADP + Orthophosphate + UDP-N-acetylmuramoyl-L-alanyl-D-glutamyl-6-carboxy-L-lysyl-D-alanyl-D-alanine (R04617, EC 6.3.2.10). Catalysed by UDP-N-acetylmuramoyl-tripeptide--D-alanyl-D-alanine ligase: KI615_03730.
- UDP-N-acetylmuramoyl-L-alanyl-D-glutamyl-6-carboxy-L-lysyl-D-alanyl-D-alanine <=> Undecaprenyl-diphospho-N-acetylmuramoyl-L-alanyl-D-glutamyl-meso-2,6-diaminopimeloyl-D-alanyl-D-alanine. UDP-N-acetylmuramoyl-L-alanyl-D-glutamyl-6-carboxy-L-lysyl-D-alanyl-D-alanine + di-trans,poly-cis-Undecaprenyl phosphate <=> UMP + Undecaprenyl-diphospho-N-acetylmuramoyl-L-alanyl-D-glutamyl-meso-2,6-diaminopimeloyl-D-alanyl-D-alanine (R05630, EC 2.7.8.13). Catalysed by phospho-N-acetylmuramoyl-pentapeptide-transferase: mraY (KI615_03735).
- Undecaprenyl-diphospho-N-acetylmuramoyl-L-alanyl-D-glutamyl-meso-2,6-diaminopimeloyl-D-alanyl-D-alanine <=> Undecaprenyl-diphospho-N-acetylmuramoyl-(N-acetylglucosamine)-L-alanyl-D-glutamyl-meso-2,6-diaminopimeloyl-D-alanyl-D-alanine. Undecaprenyl-diphospho-N-acetylmuramoyl-L-alanyl-D-glutamyl-meso-2,6-diaminopimeloyl-D-alanyl-D-alanine + UDP-N-acetyl-alpha-D-glucosamine <=> Undecaprenyl-diphospho-N-acetylmuramoyl-(N-acetylglucosamine)-L-alanyl-D-glutamyl-meso-2,6-diaminopimeloyl-D-alanyl-D-alanine + UDP (R05032, EC 2.4.1.227). Catalysed by UDP-N-acetylglucosamine--N-acetylmuramyl-(pentapeptide) pyrophosphoryl-undecaprenol N-acetylglucosamine transferase: murG (KI615_03750).
- O-Succinyl-L-homoserine <=> 2-Oxobutanoate. O-Succinyl-L-homoserine + H2O <=> 2-Oxobutanoate + Succinate + Ammonia (R00999, EC 2.5.1.48). Catalysed by cystathionine gamma-synthase: KI615_02115.
- O-Succinyl-L-homoserine <=> L-Homocysteine. O-Succinyl-L-homoserine + Hydrogen sulfide <=> L-Homocysteine + Succinate (R01288, EC 2.5.1.48, 2.5.1.-). Catalysed by cystathionine gamma-synthase: KI615_02115; O-succinylhomoserine sulfhydrylase: KI615_17405.
- Toluate <=> cis-1,2-Dihydroxy-4-methylcyclohexa-3,5-diene-1-carboxylate. Toluate + Oxygen + NADPH + H+ <=> cis-1,2-Dihydroxy-4-methylcyclohexa-3,5-diene-1-carboxylate + NADP+ (R05291, EC 1.14.12.-). Catalysed by benzoate/toluate 1,2-dioxygenase subunit alpha: benA; benzoate/toluate 1,2-dioxygenase subunit beta: benB; benzoate/toluate 1,2-dioxygenase reductase component: KI615_11385.
- cis-1,2-Dihydroxy-4-methylcyclohexa-3,5-diene-1-carboxylate <=> 4-Methylcatechol. cis-1,2-Dihydroxy-4-methylcyclohexa-3,5-diene-1-carboxylate + NADP+ <=> 4-Methylcatechol + CO2 + NADPH + H+ (R05293, EC 1.3.1.67). Catalysed by dihydroxycyclohexadiene carboxylate dehydrogenase: KI615_11390.
- Phenylacetyl-CoA <=> Phenylacetic acid. Phenylacetyl-CoA + H2O <=> Phenylacetic acid + CoA (R09840, EC 3.1.2.-). Catalysed by acyl-CoA thioesterase: paaI (KI615_00875), KI615_16815.
- 3,4-Dihydroxyphenylacetaldehyde <=> 3,4-Dihydroxyphenylacetate. 3,4-Dihydroxyphenylacetaldehyde + NAD+ + H2O <=> 3,4-Dihydroxyphenylacetate + NADH + H+ (R03300, EC 1.2.1.39). Catalysed by phenylacetaldehyde dehydrogenase: KI615_16505.
- 3-Hydroxyanthranilate <=> Cinnavalininate. 2 3-Hydroxyanthranilate + 4 Oxygen <=> Cinnavalininate + 2 Superoxide + 2 Hydrogen peroxide + 2 H+ (R02670, EC 1.11.1.6). Catalysed by catalase: KI615_18555.
- Nicotinate D-ribonucleotide <=> Deamino-NAD+. Deamino-NAD+ + H2O <=> AMP + Nicotinate D-ribonucleotide (R03004, EC 3.6.1.22). Catalysed by NAD+ diphosphatase: nudC (KI615_04115).
- Nicotinate D-ribonucleotide <=> Nicotinate D-ribonucleoside. Nicotinate D-ribonucleotide + H2O <=> Nicotinate D-ribonucleoside + Orthophosphate (R03346, EC 3.1.3.5). Catalysed by 5'/3'-nucleotidase: surE.
- NAD+ <=> NADP+. ATP + NAD+ <=> ADP + NADP+ (R00104, EC 2.7.1.23). Catalysed by NAD+ kinase: KI615_17275.
- NAD+ <=> Nicotinamide. NAD+ + Histone N6-acetyl-L-lysine + H2O <=> Nicotinamide + Histone-L-lysine + O-Acetyl-ADP-ribose + H+ (R10633, EC 2.3.1.286). Catalysed by NAD-dependent protein deacetylase/lipoamidase: KI615_12835.
- NAD+ <=> Nicotinamide. NAD+ + Protein N6-acetyl-L-lysine + H2O <=> Nicotinamide + Protein lysine + O-Acetyl-ADP-ribose + H+ (R10634, EC 2.3.1.286). Catalysed by NAD-dependent protein deacetylase/lipoamidase: KI615_12835.
- NAD+ <=> NADP+. NADPH + NAD+ + H+ <=> NADP+ + NADH + H+ (R13176, EC 7.1.1.1). Catalysed by proton-translocating NAD(P)+ transhydrogenase subunit alpha: KI615_08000, KI615_08005, KI615_15870, KI615_15875; proton-translocating NAD(P)+ transhydrogenase subunit beta: KI615_08010, KI615_15880.
- dGDP <=> dGTP. dGTP + Pyruvate <=> dGDP + Phosphoenolpyruvate (R01858, EC 2.7.1.40). Catalysed by pyruvate kinase: pyk.
- dGDP <=> dGMP. ATP + dGMP <=> ADP + dGDP (R02090, EC 2.7.4.8). Catalysed by guanylate kinase: gmk.
- L-Alanine <=> Pyruvate. L-Alanine + NAD+ + H2O <=> Pyruvate + Ammonia + NADH + H+ (R00396, EC 1.4.1.1). Catalysed by alanine dehydrogenase: ald (KI615_11605).
- L-Alanine <=> D-Alanine (R00401, EC 5.1.1.1). Catalysed by alanine racemase: alr (KI615_11985).
- (1R,6S)-1,6-Dihydroxycyclohexa-2,4-diene-1-carboxylate <=> Benzoate. Benzoate + NADPH + H+ + Oxygen <=> (1R,6S)-1,6-Dihydroxycyclohexa-2,4-diene-1-carboxylate + NADP+ (R05622, EC 1.14.12.10). Catalysed by benzoate/toluate 1,2-dioxygenase subunit alpha: benA; benzoate/toluate 1,2-dioxygenase subunit beta: benB; benzoate/toluate 1,2-dioxygenase reductase component: KI615_11385.
- 2,3-Dihydroxytoluene <=> 2-Hydroxy-6-keto-2,4-heptadienoate. 2,3-Dihydroxytoluene + Oxygen <=> 2-Hydroxy-6-keto-2,4-heptadienoate (R04089, EC 1.13.11.2). Catalysed by catechol 2,3-dioxygenase: KI615_11370, KI615_16905, KI615_17050.
- Formate <=> CO2. Formate + NAD+ <=> H+ + CO2 + NADH (R00519, EC 1.17.1.9). Catalysed by formate dehydrogenase major subunit: fdnG (KI615_10905), fdnG (KI615_20185); formate dehydrogenase iron-sulfur subunit: fdxH (KI615_10900), fdxH (KI615_20190); formate dehydrogenase subunit gamma: KI615_10895, KI615_20195.
- D-Arginine <=> 5-Guanidino-2-oxopentanoate. D-Arginine + 2-Oxo acid <=> 5-Guanidino-2-oxopentanoate + D-Amino acid (R02924, EC 2.6.1.21). Catalysed by D-alanine transaminase: KI615_01695.
- Indole <=> L-Tryptophan. L-Serine + Indole <=> L-Tryptophan + H2O (R00674, EC 4.2.1.20). Catalysed by tryptophan synthase alpha chain: trpA; tryptophan synthase beta chain: trpB; tryptophan synthase beta chain: KI615_03015.
- D-Gluconic acid <=> D-Glucono-1,5-lactone. D-Glucono-1,5-lactone + H2O <=> D-Gluconic acid (R01519, EC 3.1.1.17). Catalysed by gluconolactonase: KI615_11245.
- O-Phospho-L-serine <=> L-Cysteine. O-Phospho-L-serine + Hydrogen sulfide <=> L-Cysteine + Orthophosphate (R07274, EC 2.5.1.47). Catalysed by cysteine synthase: cysK.
- Thymine <=> Thymidine. Thymidine + Orthophosphate <=> Thymine + 2-Deoxy-D-ribose 1-phosphate (R01570, EC 2.4.2.2). Catalysed by purine/pyrimidine-nucleoside phosphorylase: KI615_15400.
- dTTP <=> dTMP. dTTP + H2O <=> dTMP + Diphosphate (R11323, EC 3.6.1.-). Catalysed by nucleoside triphosphate pyrophosphatase: maf.
- Thymidine <=> dTMP. dTMP + H2O <=> Thymidine + Orthophosphate (R01569, EC 3.1.3.5). Catalysed by 5'/3'-nucleotidase: surE.
- Toluene <=> o-Cresol. Toluene + Oxygen + NADH + H+ <=> o-Cresol + NAD+ + H2O (R03560, EC 1.14.13.243). Catalysed by phenol/toluene 2-monooxygenase (NADH) P3/A3: KI615_16930; phenol/toluene 2-monooxygenase (NADH) P1/A1: KI615_16940; phenol/toluene 2-monooxygenase (NADH) P2/A2: KI615_16935; phenol/toluene 2-monooxygenase (NADH) P4/A4: KI615_16925; phenol/toluene 2-monooxygenase (NADH) P5/A5: KI615_16920; phenol/toluene 2-monooxygenase (NADH) P0/A0: KI615_16945.
- o-Cresol <=> 2,3-Dihydroxytoluene. o-Cresol + Oxygen + NADH + H+ <=> 2,3-Dihydroxytoluene + NAD+ + H2O (R03608, EC 1.14.13.243). Catalysed by phenol/toluene 2-monooxygenase (NADH) P3/A3: KI615_16930; phenol/toluene 2-monooxygenase (NADH) P1/A1: KI615_16940; phenol/toluene 2-monooxygenase (NADH) P2/A2: KI615_16935; phenol/toluene 2-monooxygenase (NADH) P4/A4: KI615_16925; phenol/toluene 2-monooxygenase (NADH) P5/A5: KI615_16920; phenol/toluene 2-monooxygenase (NADH) P0/A0: KI615_16945.
- Toluene <=> 4-Cresol. Toluene + NADH + H+ + Oxygen <=> 4-Cresol + NAD+ + H2O (R05666, EC 1.14.13.236). Catalysed by toluene monooxygenase system protein A: KI615_17015; toluene monooxygenase system protein B: KI615_17010; toluene monooxygenase system ferredoxin subunit: KI615_17005; toluene monooxygenase system protein D: KI615_17000; toluene monooxygenase system protein E: KI615_16995; toluene monooxygenase electron transfer component: KI615_16990.
- 7,8-Diaminononanoate <=> 8-Amino-7-(carboxyamino)nonanoate. 7,8-Diaminononanoate + CO2 <=> 8-Amino-7-(carboxyamino)nonanoate (R12933, EC 6.3.3.3). Catalysed by dethiobiotin synthetase: bioD.
- 3-Hydroxypimeloyl-CoA <=> 3-Oxopimeloyl-CoA. 3-Hydroxypimeloyl-CoA + NAD+ <=> 3-Oxopimeloyl-CoA + NADH + H+ (R05305, EC 1.1.1.35). Catalysed by 3-hydroxyacyl-CoA dehydrogenase / enoyl-CoA hydratase / 3-hydroxybutyryl-CoA epimerase: KI615_09270; 3-hydroxyacyl-CoA dehydrogenase / enoyl-CoA hydratase / 3-hydroxybutyryl-CoA epimerase / enoyl-CoA isomerase: fadB; 3-hydroxyacyl-CoA dehydrogenase: KI615_09280.
- 3-Oxopimeloyl-CoA <=> Glutaryl-CoA. 3-Oxopimeloyl-CoA + CoA <=> Glutaryl-CoA + Acetyl-CoA (R05586, EC 2.3.1.16). Catalysed by acetyl-CoA acyltransferase: KI615_09285, KI615_13855.
- Biotin <=> Biotinyl-5'-AMP. ATP + Biotin <=> Diphosphate + Biotinyl-5'-AMP (R01074, EC 6.3.4.15). Catalysed by BirA family transcriptional regulator, biotin operon repressor / biotin---[acetyl-CoA-carboxylase] ligase: KI615_02540.
- Biotinyl-5'-AMP <=> Holo-[carboxylase]. Biotinyl-5'-AMP + Apo-[carboxylase] <=> AMP + Holo-[carboxylase] (R05145, EC 6.3.4.15). Catalysed by BirA family transcriptional regulator, biotin operon repressor / biotin---[acetyl-CoA-carboxylase] ligase: KI615_02540.
- (S)-Ureidoglycolate <=> Urea. (S)-Ureidoglycolate <=> Glyoxylate + Urea (R00776, EC 4.3.2.3). Catalysed by ureidoglycolate lyase: KI615_15080.
- Urea-1-carboxylate <=> CO2. Urea-1-carboxylate + H2O <=> 2 CO2 + 2 Ammonia (R00005, EC 3.5.1.54). Catalysed by allophanate hydrolase: KI615_01465.
- Urea <=> HCO3-. Urea + 2 H2O <=> HCO3- + 2 Ammonia (R13420, EC 3.5.1.5). Catalysed by urease subunit alpha: ureC (KI615_15320); urease subunit beta: KI615_15315; urease subunit gamma: ureA (KI615_15310).
- HCO3- <=> CO2. HCO3- + H+ <=> CO2 + H2O (R10092, EC 4.2.1.1). Catalysed by carbonic anhydrase: KI615_00370, can (KI615_00480); carbonic anhydrase: KI615_08895.
- Maltose <=> D-Glucose. Amylose + n D-Glucose <=> n Maltose (R05196, EC 2.4.1.25). Catalysed by 4-alpha-glucanotransferase: KI615_18270.
- S-Adenosyl-L-homocysteine <=> S-Inosyl-L-homocysteine. S-Adenosyl-L-homocysteine + H2O <=> S-Inosyl-L-homocysteine + Ammonia (R00193, EC 3.5.4.28). Catalysed by 5-methylthioadenosine/S-adenosylhomocysteine deaminase: KI615_14975.
- 4a-Hydroxytetrahydrobiopterin <=> Dihydrobiopterin. 4a-Hydroxytetrahydrobiopterin <=> Dihydrobiopterin + H2O (R04734, EC 4.2.1.96). Catalysed by 4a-hydroxytetrahydrobiopterin dehydratase: KI615_19720.
- Tetrahydrobiopterin <=> 7,8-Dihydrobiopterin. Tetrahydrobiopterin + NADP+ <=> 7,8-Dihydrobiopterin + NADPH + H+ (R11765, EC 1.5.1.3). Catalysed by dihydrofolate reductase: KI615_09240, KI615_18290.
- O-Acetyl-L-serine <=> S-Sulfo-L-cysteine. O-Acetyl-L-serine + Thiosulfate <=> S-Sulfo-L-cysteine + Acetate (R03132, EC 2.5.1.144). Catalysed by S-sulfo-L-cysteine synthase (O-acetyl-L-serine-dependent): cysM (KI615_14655).
- Reduced FMN <=> Dimethylbenzimidazole. Reduced FMN + Oxygen <=> Dimethylbenzimidazole + D-Erythrose 4-phosphate + H2O (R09083, EC 1.13.11.79). Catalysed by 5,6-dimethylbenzimidazole synthase: bluB (KI615_00670).
- Reduced FMN <=> Prenylated FMNH2. Dimethylallyl phosphate + Reduced FMN <=> Prenylated FMNH2 + Orthophosphate (R11225, EC 2.5.1.129). Catalysed by flavin prenyltransferase: KI615_00385.
- Methylamine <=> Formaldehyde. Methylamine + H2O + 2 Amicyanin <=> Formaldehyde + Ammonia + 2 Reduced amicyanin + 2 H+ (R00606, EC 1.4.9.1). Catalysed by methylamine dehydrogenase light chain: KI615_16540; methylamine dehydrogenase heavy chain: KI615_16555.
- S-(Hydroxymethyl)glutathione <=> S-Formylglutathione. S-(Hydroxymethyl)glutathione + NAD+ <=> S-Formylglutathione + NADH + H+ (R06983, EC 1.1.1.284). Catalysed by S-(hydroxymethyl)glutathione dehydrogenase / alcohol dehydrogenase: KI615_10010.
- S-Formylglutathione <=> Formate. S-Formylglutathione + H2O <=> Formate + Glutathione (R00527, EC 3.1.2.12). Catalysed by S-formylglutathione hydrolase: fghA (KI615_10005).
- Molybdoenzyme molybdenum cofactor <=> Guanylyl molybdenum cofactor. Molybdoenzyme molybdenum cofactor + GTP <=> Guanylyl molybdenum cofactor + Diphosphate (R11581, EC 2.7.7.77). Catalysed by molybdenum cofactor guanylyltransferase: mobA (KI615_20235).
- Molybdoenzyme molybdenum cofactor <=> Cytidylyl molybdenum cofactor. Molybdoenzyme molybdenum cofactor + CTP <=> Cytidylyl molybdenum cofactor + Diphosphate (R11582, EC 2.7.7.76). Catalysed by molybdenum cofactor cytidylyltransferase: KI615_02260.
- Propanoate <=> Propanoyl-CoA. ATP + Propanoate + CoA <=> AMP + Diphosphate + Propanoyl-CoA (R00925, EC 6.2.1.1, 6.2.1.17). Catalysed by acetyl-CoA synthetase: acs, acsA; propionyl-CoA synthetase: KI615_13300.
- Propanoate <=> Propanoyl-CoA. Acetyl-CoA + Propanoate <=> Acetate + Propanoyl-CoA (R00928, EC 2.8.3.1). Catalysed by propionate CoA-transferase: KI615_19550.
- Propanoate <=> Propanoyl phosphate. ATP + Propanoate <=> ADP + Propanoyl phosphate (R01353, EC 2.7.2.1). Catalysed by acetate kinase: KI615_02170, KI615_13840, KI615_16500.
- D-Tagatose 6-phosphate <=> D-Tagatose 1,6-bisphosphate. D-Tagatose 6-phosphate + ATP <=> D-Tagatose 1,6-bisphosphate + ADP (R03236, EC 2.7.1.11). Catalysed by ATP-dependent phosphofructokinase / diphosphate-dependent phosphofructokinase: KI615_06535.
- myo-Inositol 4-phosphate <=> myo-Inositol. myo-Inositol 4-phosphate + H2O <=> myo-Inositol + Orthophosphate (R01186, EC 3.1.3.25). Catalysed by myo-inositol-1(or 4)-monophosphatase: KI615_14600.
- 3,4-Dihydroxymandelaldehyde <=> 3,4-Dihydroxyphenylethyleneglycol. 3,4-Dihydroxyphenylethyleneglycol + NAD+ <=> 3,4-Dihydroxymandelaldehyde + NADH + H+ (R04880, EC 1.1.1.1). Catalysed by S-(hydroxymethyl)glutathione dehydrogenase / alcohol dehydrogenase: KI615_10010; alcohol dehydrogenase, propanol-preferring: KI615_08765, adhP.
- Creatinine <=> N-Methylhydantoin. Creatinine + H2O <=> N-Methylhydantoin + Ammonia (R02922, EC 3.5.4.21). Catalysed by cytosine/creatinine deaminase: KI615_07200.
- L-Glutamate 5-semialdehyde <=> L-Glutamate. L-Glutamate 5-semialdehyde + NAD+ + H2O <=> L-Glutamate + NADH + H+ (R00245, EC 1.2.1.88). Catalysed by RHH-type transcriptional regulator, proline utilization regulon repressor / proline dehydrogenase / delta 1-pyrroline-5-carboxylate dehydrogenase: putA.
- sn-Glycerol 3-phosphate <=> Glycerone phosphate. sn-Glycerol 3-phosphate + NAD+ <=> Glycerone phosphate + NADH + H+ (R00842, EC 1.1.1.94). Catalysed by glycerol-3-phosphate dehydrogenase (NAD(P)+): KI615_18125.
- sn-Glycerol 3-phosphate <=> Glycerone phosphate. sn-Glycerol 3-phosphate + NADP+ <=> Glycerone phosphate + NADPH + H+ (R00844, EC 1.1.1.94). Catalysed by glycerol-3-phosphate dehydrogenase (NAD(P)+): KI615_18125.
